Path2Models BMID000000141902: D-Glutamine and D-glutamate metabolism
Organism: Methanococcus aeolicus (strain Nankai-3 / ATCC BAA-1280)
3 reactions and 11 genes.
The model assigns no subsystems; reactions are grouped by the KEGG pathway of their KEGG reaction, so a group may be only a fragment of its pathway. Arrows are two-way because the pipeline did not curate directions.

1. L-Glutamine amidohydrolase (MNXR32746_i), EC 1.4.1.13, 1.4.7.1, 3.5.1.2, 3.5.1.38, 4.3.3.6, 6.3.5.4, 6.3.5.5
   H2O + L-glutamine zwitterion <-> NH4(+) + L-glutamate  (intracellular)
   Genes: glnA or MetaCyc_GHVZ_44_MONOMER or MetaCyc_GHVZ_45_MONOMER or MetaCyc_GHVZ_206_MONOMER or MetaCyc_GHVZ_469_MONOMER or MetaCyc_GHVZ_1336_MONOMER or MetaCyc_GHVZ_1360_MONOMER or MetaCyc_GHVZ_468_MONOMER or MetaCyc_GHVZ_569_MONOMER or MetaCyc_GHVZ_1335_MONOMER
   KEGG R00256

2. L-glutamate:NAD+ oxidoreductase (deaminating) (MNXR32818_i), EC 1.4.1.2, 1.4.1.3, 1.4.1.4
   H2O + NAD(+) + L-glutamate <-> H(+) + NADH(2-) + NH4(+) + 2-oxoglutarate  (intracellular)
   Genes: MAEO_RS06050
   KEGG R00243

3. L-Glutamate:NADP+ oxidoreductase (deaminating) (MNXR33333_i), EC 1.4.1.13, 1.4.1.2, 1.4.1.3, 1.4.1.4
   H2O + NADP(+) + L-glutamate <-> H(+) + NH4(+) + 2-oxoglutarate + NADPH  (intracellular)
   Genes: MAEO_RS06050 or MetaCyc_GHVZ_1336_MONOMER or MetaCyc_GHVZ_1335_MONOMER
   KEGG R00248

Genes: glnA, MetaCyc_GHVZ_44_MONOMER, MetaCyc_GHVZ_45_MONOMER, MetaCyc_GHVZ_206_MONOMER, MetaCyc_GHVZ_469_MONOMER, MetaCyc_GHVZ_1336_MONOMER, MetaCyc_GHVZ_1360_MONOMER, MetaCyc_GHVZ_468_MONOMER, MetaCyc_GHVZ_569_MONOMER, MetaCyc_GHVZ_1335_MONOMER, MAEO_RS06050